One subsystem of Path2Models BMID000000141550, a genome-scale metabolic model of Carboxydothermus hydrogenoformans (strain Z-2901 / DSM 6008): 2 reactions and 1 gene.
The model assigns no subsystems; reactions are grouped by the KEGG pathway of their KEGG reaction, so a group may be only a fragment of its pathway. Arrows are two-way because the pipeline did not curate directions.

reaction | equation | compartment | EC | gene rule | PMID
R05572 | H2O + deisopropylatrazine <=> H(+) + Cl(-) + 4-amino-6-(ethylamino)-1,3,5-triazin-2-ol | intracellular | 3.8.1.- | MetaCyc_GJCN_698_MONOMER | -
urea-1-carboxylate amidohydrolase | 3 H(+) + urea-1-carboxylate + H2O <=> 2 CO(2) + 2 NH4(+) | intracellular | 3.5.1.54 | - | -

Subsystem: Atrazine degradation